Pathway: Metabolic pathways - Chlorella variabilis (part 3 of 10)
KEGG pathway cvr01100
Organism: Chlorella variabilis (Eukaryotes > Plants > Green algae > Trebouxiophyceae)
The steps and any description are KEGG's general ones. This genome's genes are matched to them by orthology.

## UDP-GlcNAc biosynthesis, eukaryotes, Fru-6P => UDP-GlcNAc (module M00892, complete in this genome)
Step 2: D-Glucosamine 6-phosphate <=> N-Acetyl-D-glucosamine 6-phosphate. Acetyl-CoA + D-Glucosamine 6-phosphate <=> CoA + N-Acetyl-D-glucosamine 6-phosphate (R02058, EC 2.3.1.4). Catalysed by glucosamine-phosphate N-acetyltransferase: CHLNCDRAFT_56820.
Step 3: N-Acetyl-D-glucosamine 6-phosphate <=> N-Acetyl-alpha-D-glucosamine 1-phosphate (R08193, EC 5.4.2.3). Catalysed by phosphoacetylglucosamine mutase: CHLNCDRAFT_52755.
Step 4: N-Acetyl-alpha-D-glucosamine 1-phosphate <=> UDP-N-acetyl-alpha-D-glucosamine. UTP + N-Acetyl-alpha-D-glucosamine 1-phosphate <=> Diphosphate + UDP-N-acetyl-alpha-D-glucosamine (R00416, EC 2.7.7.23). Catalysed by UDP-N-acetylglucosamine/UDP-N-acetylgalactosamine diphosphorylase: CHLNCDRAFT_31829.

## Proline metabolism (module M00972, complete in this genome)
Step 1: L-Ornithine <=> L-Glutamate 5-semialdehyde. L-Ornithine + 2-Oxoglutarate <=> L-Glutamate 5-semialdehyde + L-Glutamate (R00667, EC 2.6.1.13). Catalysed by ornithine--oxo-acid transaminase: CHLNCDRAFT_57535.
Step 2: L-Glutamate 5-semialdehyde <=> (S)-1-Pyrroline-5-carboxylate. L-Glutamate 5-semialdehyde <=> (S)-1-Pyrroline-5-carboxylate + H2O (R03314). Non-enzymatic.
Step 3: (S)-1-Pyrroline-5-carboxylate <=> L-Proline. L-Proline + NAD+ <=> (S)-1-Pyrroline-5-carboxylate + NADH + H+ (R01248, EC 1.5.1.2). Catalysed by pyrroline-5-carboxylate reductase: CHLNCDRAFT_140790, CHLNCDRAFT_36918. Alternatively: L-Proline + NADP+ <=> (S)-1-Pyrroline-5-carboxylate + NADPH + H+ (R01251, EC 1.5.1.2). Catalysed by pyrroline-5-carboxylate reductase: CHLNCDRAFT_140790, CHLNCDRAFT_36918.
Step 4: L-Proline <=> (S)-1-Pyrroline-5-carboxylate. L-Proline + Quinone <=> (S)-1-Pyrroline-5-carboxylate + Hydroquinone (R01253, EC 1.5.5.2). Catalysed by proline dehydrogenase: CHLNCDRAFT_145399.

## Thiamine salvage pathway, HMP/HET => TMP (module M00899, complete in this genome)
Step 1: 5-(2-Hydroxyethyl)-4-methylthiazole <=> 4-Methyl-5-(2-phosphooxyethyl)thiazole. ATP + 5-(2-Hydroxyethyl)-4-methylthiazole <=> ADP + 4-Methyl-5-(2-phosphooxyethyl)thiazole (R04448, EC 2.7.1.50). Catalysed by hydroxyethylthiazole kinase: CHLNCDRAFT_53510.
Step 2: New starting compound: 4-Amino-5-hydroxymethyl-2-methylpyrimidine <=> 4-Amino-2-methyl-5-(phosphooxymethyl)pyrimidine. ATP + 4-Amino-5-hydroxymethyl-2-methylpyrimidine <=> ADP + 4-Amino-2-methyl-5-(phosphooxymethyl)pyrimidine (R03471, EC 2.7.1.49). Catalysed by hydroxymethylpyrimidine kinase / phosphomethylpyrimidine kinase / thiamine-phosphate diphosphorylase: CHLNCDRAFT_58425.
Step 3: 4-Amino-2-methyl-5-(phosphooxymethyl)pyrimidine <=> 4-Amino-5-hydroxymethyl-2-methylpyrimidine diphosphate. ATP + 4-Amino-2-methyl-5-(phosphooxymethyl)pyrimidine <=> ADP + 4-Amino-5-hydroxymethyl-2-methylpyrimidine diphosphate (R04509, EC 2.7.4.7). Catalysed by hydroxymethylpyrimidine kinase / phosphomethylpyrimidine kinase / thiamine-phosphate diphosphorylase: CHLNCDRAFT_58425.
Step 4: 4-Amino-5-hydroxymethyl-2-methylpyrimidine diphosphate + 4-Methyl-5-(2-phosphooxyethyl)thiazole <=> Thiamin monophosphate. 4-Amino-5-hydroxymethyl-2-methylpyrimidine diphosphate + 4-Methyl-5-(2-phosphooxyethyl)thiazole <=> Diphosphate + Thiamin monophosphate (R03223, EC 2.5.1.3). Catalysed by hydroxymethylpyrimidine kinase / phosphomethylpyrimidine kinase / thiamine-phosphate diphosphorylase: CHLNCDRAFT_58425.

## Lutein biosynthesis, plants, lycopene => lutein (module M01040, complete in this genome)
Step 1: Lycopene <=> delta-Carotene (R06963, EC 5.5.1.18). Catalysed by lycopene epsilon-cyclase: LCYE (CHLNCDRAFT_19656).
Step 2: delta-Carotene <=> alpha-Carotene (R06962, EC 5.5.1.19). Catalysed by lycopene beta-cyclase: LCYB (CHLNCDRAFT_30425).
Step 3: alpha-Carotene <=> Zeinoxanthin. alpha-Carotene + 2 Reduced ferredoxin + H+ + Oxygen <=> Zeinoxanthin + 2 Oxidized ferredoxin + H2O (R07530, EC 1.14.15.24). Catalysed by beta-carotene 3-hydroxylase: CHLNCDRAFT_24463.
Step 4: Zeinoxanthin <=> Lutein. Zeinoxanthin + [Reduced NADPH---hemoprotein reductase] + Oxygen <=> Lutein + [Oxidized NADPH---hemoprotein reductase] + H2O (R07531, EC 1.14.14.158). Catalysed by carotenoid epsilon hydroxylase: CHLNCDRAFT_51247.

## Xanthophyll cycle (module M01046, complete in this genome)
Step 1: Violaxanthin <=> Antheraxanthin. Violaxanthin + Ascorbate <=> Antheraxanthin + Dehydroascorbate + H2O (R07178, EC 1.23.5.1). Catalysed by violaxanthin de-epoxidase: VDE (CHLNCDRAFT_35609).
Step 2: Antheraxanthin <=> Zeaxanthin. Antheraxanthin + Ascorbate <=> Zeaxanthin + Dehydroascorbate + H2O (R07179, EC 1.23.5.1). Catalysed by violaxanthin de-epoxidase: VDE.
Step 3: Zeaxanthin <=> Antheraxanthin. Zeaxanthin + 2 Reduced ferredoxin + 2 H+ + Oxygen <=> Antheraxanthin + 2 Oxidized ferredoxin + H2O (R06946, EC 1.14.15.21). Catalysed by zeaxanthin epoxidase: ZEP (CHLNCDRAFT_138731).
Step 4: Antheraxanthin <=> Violaxanthin. Antheraxanthin + 2 Reduced ferredoxin + 2 H+ + Oxygen <=> Violaxanthin + 2 Oxidized ferredoxin + H2O (R06947, EC 1.14.15.21). Catalysed by zeaxanthin epoxidase: ZEP.

## Zeaxanthin biosynthesis, lycopene => beta-carotene => zeaxanthin (module M01045, complete in this genome)
Step 1: Lycopene <=> gamma-Carotene (R05341, EC 5.5.1.19). Catalysed by lycopene beta-cyclase: LCYB.
Step 2: gamma-Carotene <=> beta-Carotene (R03824, EC 5.5.1.19). Catalysed by lycopene beta-cyclase: LCYB.
Step 3: beta-Carotene => beta-Cryptoxanthin. beta-Carotene + 2 Reduced ferredoxin + H+ + Oxygen <=> beta-Cryptoxanthin + 2 Oxidized ferredoxin + H2O (R07558, EC 1.14.15.24). Catalysed by beta-carotene 3-hydroxylase: CHLNCDRAFT_24463.
Step 4: beta-Cryptoxanthin => Zeaxanthin. beta-Cryptoxanthin + 2 Reduced ferredoxin + H+ + Oxygen <=> Zeaxanthin + 2 Oxidized ferredoxin + H2O (R07559, EC 1.14.15.24). Catalysed by beta-carotene 3-hydroxylase: CHLNCDRAFT_24463.

## Serine biosynthesis, glycerate-3P => serine (module M00020, complete in this genome)
Step 1: 3-Phospho-D-glycerate <=> 3-Phosphonooxypyruvate. 3-Phospho-D-glycerate + NAD+ <=> 3-Phosphonooxypyruvate + NADH + H+ (R01513, EC 1.1.1.95). Catalysed by D-3-phosphoglycerate dehydrogenase / 2-oxoglutarate reductase: CHLNCDRAFT_56437.
Step 2: 3-Phosphonooxypyruvate <=> O-Phospho-L-serine. O-Phospho-L-serine + 2-Oxoglutarate <=> 3-Phosphonooxypyruvate + L-Glutamate (R04173, EC 2.6.1.52). Catalysed by phosphoserine aminotransferase: CHLNCDRAFT_142929.
Step 3: O-Phospho-L-serine <=> L-Serine. O-Phospho-L-serine + H2O <=> L-Serine + Orthophosphate (R00582, EC 3.1.3.3). Catalysed by phosphoserine phosphatase: CHLNCDRAFT_51173.

## C10-C20 isoprenoid biosynthesis, bacteria (module M00364, complete in this genome)
Step 1: Dimethylallyl diphosphate + Isopentenyl diphosphate <=> Geranyl diphosphate. Dimethylallyl diphosphate + Isopentenyl diphosphate <=> Diphosphate + Geranyl diphosphate (R01658, EC 2.5.1.1). Catalysed by farnesyl diphosphate synthase: FPPS (CHLNCDRAFT_33543); geranylgeranyl diphosphate synthase, type II: GPS (CHLNCDRAFT_31906); geranyl diphosphate synthase: CHLNCDRAFT_58364.
Step 2: Geranyl diphosphate + Isopentenyl diphosphate <=> trans,trans-Farnesyl diphosphate. Geranyl diphosphate + Isopentenyl diphosphate <=> Diphosphate + trans,trans-Farnesyl diphosphate (R02003, EC 2.5.1.10). Catalysed by farnesyl diphosphate synthase: FPPS; geranylgeranyl diphosphate synthase, type II: GPS.
Step 3: trans,trans-Farnesyl diphosphate + Isopentenyl diphosphate <=> Geranylgeranyl diphosphate. trans,trans-Farnesyl diphosphate + Isopentenyl diphosphate <=> Diphosphate + Geranylgeranyl diphosphate (R02061, EC 2.5.1.29). Catalysed by geranylgeranyl diphosphate synthase, type II: GPS.

## Tyrosine biosynthesis, chorismate => arogenate => tyrosine (module M00040, complete in this genome)
Step 1: Chorismate <=> Prephenate (R01715, EC 5.4.99.5). Catalysed by chorismate mutase: CHLNCDRAFT_27314.
Step 2: Prephenate <=> L-Arogenate. Oxaloacetate + L-Arogenate <=> L-Aspartate + Prephenate (R01731, EC 2.6.1.78). Catalysed by bifunctional aspartate aminotransferase and glutamate/aspartate-prephenate aminotransferase: CHLNCDRAFT_48481.
Step 3: L-Arogenate <=> L-Tyrosine. L-Arogenate + NADP+ <=> L-Tyrosine + CO2 + NADPH + H+ (R00733, EC 1.3.1.78). Catalysed by arogenate dehydrogenase (NADP+), plant: CHLNCDRAFT_18936.

## Proline biosynthesis, glutamate => proline (module M00015, complete in this genome)
Step 1: L-Glutamate <=> L-Glutamyl 5-phosphate. ATP + L-Glutamate <=> ADP + L-Glutamyl 5-phosphate (R00239, EC 2.7.2.11). Catalysed by delta-1-pyrroline-5-carboxylate synthetase: CHLNCDRAFT_30278.
Step 2: L-Glutamyl 5-phosphate <=> L-Glutamate 5-semialdehyde. L-Glutamate 5-semialdehyde + Orthophosphate + NADP+ <=> L-Glutamyl 5-phosphate + NADPH + H+ (R03313, EC 1.2.1.41). Catalysed by delta-1-pyrroline-5-carboxylate synthetase: CHLNCDRAFT_30278.
Step 3: L-Glutamate 5-semialdehyde <=> (S)-1-Pyrroline-5-carboxylate. L-Glutamate 5-semialdehyde <=> (S)-1-Pyrroline-5-carboxylate + H2O (R03314). Non-enzymatic.
Step 4: (S)-1-Pyrroline-5-carboxylate <=> L-Proline. Reaction R01251 (CHLNCDRAFT_140790, CHLNCDRAFT_36918), as in step 3 of module M00972.

## Acylglycerol degradation (module M00098, complete in this genome)
Step 1: Triacylglycerol <=> 1,2-Diacyl-sn-glycerol. Triacylglycerol + H2O <=> 1,2-Diacyl-sn-glycerol + Fatty acid (R02250, EC 3.1.1.3). Catalysed by TAG lipase / steryl ester hydrolase / phospholipase A2 / LPA acyltransferase: CHLNCDRAFT_142167, CHLNCDRAFT_144397.
Step 2: 1,2-Diacyl-sn-glycerol <=> 1-Acylglycerol. 1,2-Diacyl-sn-glycerol + H2O <=> 1-Acylglycerol + Fatty acid (R02687, EC 3.1.1.3). Catalysed by TAG lipase / steryl ester hydrolase / phospholipase A2 / LPA acyltransferase: CHLNCDRAFT_142167, CHLNCDRAFT_144397.
Step 3: 1-Acylglycerol <=> Glycerol. 1-Acylglycerol + H2O <=> Glycerol + Fatty acid (R01351, EC 3.1.1.23). Catalysed by acylglycerol lipase: CHLNCDRAFT_137489.

## Propanoyl-CoA metabolism, propanoyl-CoA => succinyl-CoA (module M00741, complete in this genome)
Step 1: Propanoyl-CoA <=> (S)-Methylmalonyl-CoA. ATP + Propanoyl-CoA + HCO3- <=> ADP + Orthophosphate + (S)-Methylmalonyl-CoA (R01859, EC 6.4.1.3). Catalysed by propionyl-CoA carboxylase alpha subunit: CHLNCDRAFT_55993; propionyl-CoA carboxylase beta subunit: CHLNCDRAFT_56212.
Step 2: (S)-Methylmalonyl-CoA <=> (R)-Methylmalonyl-CoA. (R)-Methylmalonyl-CoA <=> (S)-Methylmalonyl-CoA (R02765, EC 5.1.99.1). Catalysed by methylmalonyl-CoA/ethylmalonyl-CoA epimerase: CHLNCDRAFT_24730.
Step 3: (R)-Methylmalonyl-CoA <=> Succinyl-CoA (R00833, EC 5.4.99.2). Catalysed by methylmalonyl-CoA mutase: CHLNCDRAFT_18280.

## Assimilatory nitrate reduction, nitrate => ammonia (module M00531, complete in this genome)
Step 1: Nitrate <=> Nitrite. Nitrite + NAD+ + H2O <=> Nitrate + NADH + H+ (R00794, EC 1.7.1.1, 1.7.1.2). Catalysed by nitrate reductase (NAD(P)H): CHLNCDRAFT_56304. Alternatively: Nitrite + NADP+ + H2O <=> Nitrate + NADPH + H+ (R00796, EC 1.7.1.2, 1.7.1.3). Catalysed by nitrate reductase (NAD(P)H): CHLNCDRAFT_56304.
Step 2: Nitrite <=> Ammonia. Ammonia + 2 H2O + 6 Oxidized ferredoxin <=> Nitrite + 6 Reduced ferredoxin + 6 H+ (R00790, EC 1.7.7.1). Catalysed by ferredoxin-nitrite reductase: CHLNCDRAFT_26644.

## Phosphatidylethanolamine (PE) biosynthesis, ethanolamine => PE (module M00092, complete in this genome)
Step 1: Ethanolamine <=> Ethanolamine phosphate. ATP + Ethanolamine <=> ADP + Ethanolamine phosphate (R01468, EC 2.7.1.82). Catalysed by choline/ethanolamine kinase: CHLNCDRAFT_136960.
Step 2: Ethanolamine phosphate <=> CDP-ethanolamine. CTP + Ethanolamine phosphate <=> Diphosphate + CDP-ethanolamine (R02038, EC 2.7.7.14). Catalysed by ethanolamine-phosphate cytidylyltransferase: CHLNCDRAFT_25204.
Step 3: CDP-ethanolamine <=> Phosphatidylethanolamine. CDP-ethanolamine + 1,2-Diacyl-sn-glycerol <=> CMP + Phosphatidylethanolamine (R02057, EC 2.7.8.1). Catalysed by ethanolaminephosphotransferase: CHLNCDRAFT_57872.

## Arginine biosynthesis, ornithine => arginine (module M00844, complete in this genome)
Step 1: Carbamoyl phosphate + L-Ornithine <=> L-Citrulline. Carbamoyl phosphate + L-Ornithine <=> Orthophosphate + L-Citrulline (R01398, EC 2.1.3.3). Catalysed by ornithine carbamoyltransferase: CHLNCDRAFT_48133.
Step 2: L-Citrulline + L-Aspartate <=> N-(L-Arginino)succinate. ATP + L-Citrulline + L-Aspartate <=> AMP + Diphosphate + N-(L-Arginino)succinate (R01954, EC 6.3.4.5). Catalysed by argininosuccinate synthase: CHLNCDRAFT_52216.
Step 3: N-(L-Arginino)succinate <=> L-Arginine + Fumarate. N-(L-Arginino)succinate <=> Fumarate + L-Arginine (R01086, EC 4.3.2.1). Catalysed by argininosuccinate lyase: CHLNCDRAFT_26929.

## Sulfoquinovosyldiacylglycerol (SQDG) biosynthesis, glucose-1P => SQDG (module M01048, complete in this genome)
Step 1: D-Glucose 1-phosphate <=> UDP-glucose. Reaction R00289 (CHLNCDRAFT_57594, CHLNCDRAFT_35169, CHLNCDRAFT_140453), as in step 1 of module M00854.
Step 2: UDP-glucose <=> UDP-6-sulfoquinovose. UDP-glucose + Sulfite <=> UDP-6-sulfoquinovose + H2O (R05775, EC 3.13.1.1). Catalysed by UDP-sulfoquinovose synthase: CHLNCDRAFT_56384.
Step 3: UDP-6-sulfoquinovose + 1,2-Diacyl-sn-glycerol <=> Sulfoquinovosyldiacylglycerol. UDP-6-sulfoquinovose + 1,2-Diacyl-sn-glycerol <=> Sulfoquinovosyldiacylglycerol + UDP (R06867). Catalysed by sulfoquinovosyltransferase: CHLNCDRAFT_33086.

## UDP-L-Rha biosynthesis, UDP-Glc => UDP-L-Rha (module M01021, complete in this genome)
Step 1: UDP-glucose <=> UDP-4-dehydro-6-deoxy-D-glucose. UDP-glucose <=> UDP-4-dehydro-6-deoxy-D-glucose + H2O (R00293, EC 4.2.1.76). Catalysed by UDP-glucose 4,6-dehydratase: CHLNCDRAFT_142172, CHLNCDRAFT_7301.
Step 2: UDP-4-dehydro-6-deoxy-D-glucose <=> UDP-4-keto-rhamnose (R08704, EC 1.1.1.-, 5.1.3.-). Catalysed by 3,5-epimerase/4-reductase: CHLNCDRAFT_132889.
Step 3: UDP-4-keto-rhamnose <=> UDP-L-rhamnose. UDP-4-keto-rhamnose + NADPH + H+ <=> UDP-L-rhamnose + NADP+ (R08705, EC 1.1.1.-). Catalysed by 3,5-epimerase/4-reductase: CHLNCDRAFT_132889.

## Cysteine biosynthesis, serine => cysteine (module M00021, complete in this genome)
Step 1: L-Serine <=> O-Acetyl-L-serine. L-Serine + Acetyl-CoA <=> O-Acetyl-L-serine + CoA (R00586, EC 2.3.1.30). Catalysed by serine O-acetyltransferase: CHLNCDRAFT_27053, CHLNCDRAFT_35524.
Step 2: O-Acetyl-L-serine + Hydrogen sulfide <=> L-Cysteine. O-Acetyl-L-serine + Hydrogen sulfide <=> L-Cysteine + Acetate (R00897, EC 2.5.1.47). Catalysed by cysteine synthase: CHLNCDRAFT_10178, CHLNCDRAFT_137718, CHLNCDRAFT_140033, CHLNCDRAFT_145435, CHLNCDRAFT_27694, CHLNCDRAFT_57054.

## Glutathione biosynthesis, glutamate => glutathione (module M00118, complete in this genome)
Step 1: L-Glutamate <=> gamma-L-Glutamyl-L-cysteine. ATP + L-Glutamate + L-Cysteine <=> ADP + Orthophosphate + gamma-L-Glutamyl-L-cysteine (R00894, EC 6.3.2.2). Catalysed by glutamate---cysteine ligase: CHLNCDRAFT_26566.
Step 2: gamma-L-Glutamyl-L-cysteine <=> Glutathione. ATP + gamma-L-Glutamyl-L-cysteine + Glycine <=> ADP + Orthophosphate + Glutathione (R00497, EC 6.3.2.3). Catalysed by glutathione synthase: CHLNCDRAFT_9965.

## Sphingosine degradation (module M00100, complete in this genome)
Step 1: Sphingosine <=> Sphingosine 1-phosphate. Sphingosine + ATP <=> Sphingosine 1-phosphate + ADP (R01926, EC 2.7.1.91). Catalysed by sphingosine kinase: CHLNCDRAFT_134482.
Step 2: Sphingosine 1-phosphate <=> Ethanolamine phosphate. Sphingosine 1-phosphate <=> Ethanolamine phosphate + Hexadecenal (R06516, EC 4.1.2.27). Catalysed by sphinganine-1-phosphate aldolase: CHLNCDRAFT_144988.

## Plastoquinone biosynthesis, homogentisate + solanesyl-PP => plastoquinol (module M00933, complete in this genome)
Step 1: Homogentisate + all-trans-Nonaprenyl diphosphate <=> 2-Methyl-6-solanyl-1,4-benzoquinol. Homogentisate + all-trans-Nonaprenyl diphosphate <=> 2-Methyl-6-solanyl-1,4-benzoquinol + Diphosphate + CO2 (R08782, EC 2.5.1.117). Catalysed by homogentisate solanesyltransferase: CHLNCDRAFT_22974.
Step 2: 2-Methyl-6-solanyl-1,4-benzoquinol <=> Plastoquinol-9. S-Adenosyl-L-methionine + 2-Methyl-6-solanyl-1,4-benzoquinol <=> S-Adenosyl-L-homocysteine + Plastoquinol-9 (R10709, EC 2.1.1.295). Catalysed by MPBQ/MSBQ methyltransferase: CHLNCDRAFT_140353; MPBQ/MSBQ methyltransferase: CHLNCDRAFT_37067.

## UDP-L-Ara biosynthesis, L-Ala => UDP-L-Ala (module M00998, complete in this genome)
Step 1: L-Arabinose <=> beta-L-Arabinose 1-phosphate. ATP + L-Arabinose <=> ADP + beta-L-Arabinose 1-phosphate (R01754, EC 2.7.1.46). Catalysed by L-arabinokinase: CHLNCDRAFT_139880.
Step 2: beta-L-Arabinose 1-phosphate <=> UDP-L-arabinose. UTP + beta-L-Arabinose 1-phosphate <=> Diphosphate + UDP-L-arabinose (R03077, EC 2.7.7.64). Catalysed by UDP-sugar pyrophosphorylase: CHLNCDRAFT_35169.

## UDP-Galf biosynthesis, UDP-Glc => UDP-Galf (module M01004, complete in this genome)
Step 1: UDP-glucose <=> UDP-alpha-D-galactose (R00291, EC 5.1.3.2). Catalysed by UDP-glucose 4-epimerase: CHLNCDRAFT_137493, CHLNCDRAFT_56001.
Step 2: UDP-alpha-D-galactose <=> UDP-alpha-D-galactofuranose (R00505, EC 5.4.99.9). Catalysed by UDP-galactopyranose mutase: CHLNCDRAFT_57989.

## N-glycan precursor biosynthesis (module M00055, partly present)
Step 1: Dolichyl phosphate <=> N-Acetyl-D-glucosaminyldiphosphodolichol. UDP-N-acetyl-alpha-D-glucosamine + Dolichyl phosphate <=> UMP + N-Acetyl-D-glucosaminyldiphosphodolichol (R05969, EC 2.7.8.15). Catalysed by UDP-N-acetylglucosamine--dolichyl-phosphate N-acetylglucosaminephosphotransferase: CHLNCDRAFT_49159.
Step 2: N-Acetyl-D-glucosaminyldiphosphodolichol <=> N,N'-Chitobiosyldiphosphodolichol. UDP-N-acetyl-D-glucosamine + N-Acetyl-D-glucosaminyldiphosphodolichol <=> UDP + N,N'-Chitobiosyldiphosphodolichol (R05970, EC 2.4.1.141). Catalysed by beta-1,4-N-acetylglucosaminyltransferase: CHLNCDRAFT_34478; beta-1,4-N-acetylglucosaminyltransferase: CHLNCDRAFT_27798.
Step 3: N,N'-Chitobiosyldiphosphodolichol <=> (GlcNAc)2 (Man)1 (PP-Dol)1. GDP-D-mannose + N,N'-Chitobiosyldiphosphodolichol <=> GDP + G00003 (R05972, EC 2.4.1.142). Catalysed by beta-1,4-mannosyltransferase: CHLNCDRAFT_142075.
Step 4: (GlcNAc)2 (Man)1 (PP-Dol)1 <=> (GlcNAc)2 (Man)2 (PP-Dol)1. GDP-D-mannose + G00003 <=> GDP + G00004 (R05973, EC 2.4.1.132). Catalysed by alpha-1,3/alpha-1,6-mannosyltransferase: CHLNCDRAFT_56004.
Step 5: (GlcNAc)2 (Man)2 (PP-Dol)1 <=> (GlcNAc)2 (Man)3 (PP-Dol)1. GDP-D-mannose + G00004 <=> GDP + G00005 (R06238, EC 2.4.1.257). Catalysed by alpha-1,3/alpha-1,6-mannosyltransferase: CHLNCDRAFT_56004.
Step 6: (GlcNAc)2 (Man)3 (PP-Dol)1 <=> (GlcNAc)2 (Man)4 (PP-Dol)1. G00005 + GDP-D-mannose <=> G10526 + GDP (R06127, EC 2.4.1.131). Catalysed by alpha-1,2-mannosyltransferase: CHLNCDRAFT_56225.
Step 7: (GlcNAc)2 (Man)4 (PP-Dol)1 <=> (GlcNAc)2 (Man)5 (PP-Dol)1. G10526 + GDP-D-mannose <=> G00006 + GDP (R06128, EC 2.4.1.131). Catalysed by alpha-1,2-mannosyltransferase: CHLNCDRAFT_56225.
Step 8: (GlcNAc)2 (Man)5 (PP-Dol)1 <=> (GlcNAc)2 (Man)6 (PP-Dol)1. Reaction R06258. No gene is listed for this step.
Step 9: (GlcNAc)2 (Man)6 (PP-Dol)1 <=> (GlcNAc)2 (Man)7 (PP-Dol)1. Dolichyl phosphate D-mannose + G10595 <=> Dolichyl phosphate + G10596 (R06259, EC 2.4.1.259). Catalysed by alpha-1,2-mannosyltransferase: CHLNCDRAFT_7476.
Step 10: (GlcNAc)2 (Man)7 (PP-Dol)1 <=> (GlcNAc)2 (Man)8 (PP-Dol)1. Dolichyl phosphate D-mannose + G10596 <=> Dolichyl phosphate + G10597 (R06260, EC 2.4.1.260). Catalysed by alpha-1,6-mannosyltransferase: CHLNCDRAFT_8393.
Step 11: (GlcNAc)2 (Man)8 (PP-Dol)1 <=> (GlcNAc)2 (Man)9 (PP-Dol)1. Dolichyl phosphate D-mannose + G10597 <=> Dolichyl phosphate + G00007 (R06261, EC 2.4.1.261). Catalysed by alpha-1,2-mannosyltransferase: CHLNCDRAFT_7476.
Step 12: From the substrate of step 1: Dolichyl phosphate <=> Dolichyl beta-D-glucosyl phosphate. UDP-glucose + Dolichyl phosphate <=> UDP + Dolichyl beta-D-glucosyl phosphate (R01005, EC 2.4.1.117). Catalysed by dolichyl-phosphate beta-glucosyltransferase: CHLNCDRAFT_27604.
Step 13: Dolichyl beta-D-glucosyl phosphate + (GlcNAc)2 (Man)9 (PP-Dol)1 <=> (Glc)1 (GlcNAc)2 (Man)9 (PP-Dol)1. Dolichyl D-glucosyl phosphate + G00007 <=> Dolichyl phosphate + G10598 (R06262, EC 2.4.1.267). Catalysed by alpha-1,3-glucosyltransferase: CHLNCDRAFT_19730.
Step 14: (Glc)1 (GlcNAc)2 (Man)9 (PP-Dol)1 <=> (Glc)2 (GlcNAc)2 (Man)9 (PP-Dol)1. Dolichyl D-glucosyl phosphate + G10598 <=> Dolichyl phosphate + G10599 (R06263, EC 2.4.1.265). Catalysed by alpha-1,3-glucosyltransferase: CHLNCDRAFT_23571.
Step 15: (Glc)2 (GlcNAc)2 (Man)9 (PP-Dol)1 <=> (Glc)3 (GlcNAc)2 (Man)9 (PP-Dol)1. Dolichyl D-glucosyl phosphate + G10599 <=> Dolichyl phosphate + G00008 (R06264, EC 2.4.1.256). Catalysed by alpha-1,2-glucosyltransferase: CHLNCDRAFT_136022.

## Jasmonic acid biosynthesis (module M00113, partly present)
Step 1: (9Z,12Z,15Z)-Octadecatrienoic acid <=> 13(S)-HPOT. Reaction R07869. No gene is listed for this step.
Step 2: 13(S)-HPOT <=> (9Z,15Z)-(13S)-12,13-Epoxyoctadeca-9,11,15-trienoic acid. Reaction R07863. No gene is listed for this step.
Step 3: (9Z,15Z)-(13S)-12,13-Epoxyoctadeca-9,11,15-trienoic acid <=> (9S,13S,15Z)-12-Oxophyto-10,15-dienoate. Reaction R03402. No gene is listed for this step.
Step 4: (9S,13S,15Z)-12-Oxophyto-10,15-dienoate <=> (9S,13S,15Z)-12-Oxo-10,11-dihydrophyto-15-enoate. (9S,13S,15Z)-12-Oxo-10,11-dihydrophyto-15-enoate + NADP+ <=> (9S,13S,15Z)-12-Oxophyto-10,15-dienoate + NADPH + H+ (R03401, EC 1.3.1.42). Catalysed by 12-oxophytodienoic acid reductase: CHLNCDRAFT_52565.
Step 5: (9S,13S,15Z)-12-Oxo-10,11-dihydrophyto-15-enoate <=> OPC8-CoA. Reaction R07887. No gene is listed for this step.
Step 6: OPC8-CoA <=> trans-2-Enoyl-OPC8-CoA. OPC8-CoA + FAD <=> trans-2-Enoyl-OPC8-CoA + FADH2 (R07888, EC 1.3.3.6). Catalysed by acyl-CoA oxidase: CHLNCDRAFT_135324, CHLNCDRAFT_135478, CHLNCDRAFT_24792, CHLNCDRAFT_36152, CHLNCDRAFT_59273.
Step 7: trans-2-Enoyl-OPC8-CoA => 3-Oxo-OPC8-CoA. 3-Hydroxy-OPC8-CoA <=> trans-2-Enoyl-OPC8-CoA + H2O (R07889, EC 4.2.1.17). Catalysed by enoyl-CoA hydratase/3-hydroxyacyl-CoA dehydrogenase: CHLNCDRAFT_59763. Alternatively: 3-Hydroxy-OPC8-CoA + NAD+ <=> 3-Oxo-OPC8-CoA + NADH + H+ (R07890, EC 1.1.1.211, 1.1.1.35). Catalysed by enoyl-CoA hydratase/3-hydroxyacyl-CoA dehydrogenase: CHLNCDRAFT_59763.
Step 8: 3-Oxo-OPC8-CoA <=> OPC6-CoA. OPC6-CoA + Acetyl-CoA <=> CoA + 3-Oxo-OPC8-CoA (R07891, EC 2.3.1.16). Catalysed by acetyl-CoA acyltransferase 1: CHLNCDRAFT_143854, CHLNCDRAFT_143855, CHLNCDRAFT_25846.
Step 9: OPC6-CoA <=> trans-2-Enoyl-OPC6-CoA. OPC6-CoA + FAD <=> trans-2-Enoyl-OPC6-CoA + FADH2 (R07892, EC 1.3.3.6). Catalysed by acyl-CoA oxidase: CHLNCDRAFT_135324, CHLNCDRAFT_135478, CHLNCDRAFT_24792, CHLNCDRAFT_36152, CHLNCDRAFT_59273.
Step 10: trans-2-Enoyl-OPC6-CoA => 3-Oxo-OPC6-CoA. 3-Hydroxy-OPC6-CoA <=> trans-2-Enoyl-OPC6-CoA + H2O (R07893, EC 4.2.1.17). Catalysed by enoyl-CoA hydratase/3-hydroxyacyl-CoA dehydrogenase: CHLNCDRAFT_59763. Alternatively: 3-Hydroxy-OPC6-CoA + NAD+ <=> 3-Oxo-OPC6-CoA + NADH + H+ (R07894, EC 1.1.1.211, 1.1.1.35). Catalysed by enoyl-CoA hydratase/3-hydroxyacyl-CoA dehydrogenase: CHLNCDRAFT_59763.
Step 11: 3-Oxo-OPC6-CoA <=> OPC4-CoA. OPC4-CoA + Acetyl-CoA <=> CoA + 3-Oxo-OPC6-CoA (R07895, EC 2.3.1.16). Catalysed by acetyl-CoA acyltransferase 1: CHLNCDRAFT_143854, CHLNCDRAFT_143855, CHLNCDRAFT_25846.
Step 12: OPC4-CoA <=> trans-2-Enoyl-OPC4-CoA. OPC4-CoA + FAD <=> trans-2-Enoyl-OPC4-CoA + FADH2 (R07896, EC 1.3.3.6). Catalysed by acyl-CoA oxidase: CHLNCDRAFT_135324, CHLNCDRAFT_135478, CHLNCDRAFT_24792, CHLNCDRAFT_36152, CHLNCDRAFT_59273.
Step 13: trans-2-Enoyl-OPC4-CoA => 3-Oxo-OPC4-CoA. 3-Hydroxy-OPC4-CoA <=> trans-2-Enoyl-OPC4-CoA + H2O (R07897, EC 4.2.1.17). Catalysed by enoyl-CoA hydratase/3-hydroxyacyl-CoA dehydrogenase: CHLNCDRAFT_59763. Alternatively: 3-Hydroxy-OPC4-CoA + NAD+ <=> 3-Oxo-OPC4-CoA + NADH + H+ (R07898, EC 1.1.1.211, 1.1.1.35). Catalysed by enoyl-CoA hydratase/3-hydroxyacyl-CoA dehydrogenase: CHLNCDRAFT_59763.
Step 14: 3-Oxo-OPC4-CoA <=> (+)-7-Isojasmonic acid CoA. (+)-7-Isojasmonic acid CoA + Acetyl-CoA <=> CoA + 3-Oxo-OPC4-CoA (R07899, EC 2.3.1.16). Catalysed by acetyl-CoA acyltransferase 1: CHLNCDRAFT_143854, CHLNCDRAFT_143855, CHLNCDRAFT_25846.
Step 15: (+)-7-Isojasmonic acid CoA <=> (+)-7-Isojasmonic acid. Reaction R07902. No gene is listed for this step.

## Tetrahydrofolate biosynthesis, GTP => THF (module M00126, partly present)
Step 1: GTP <=> Formamidopyrimidine nucleoside triphosphate. GTP + H2O <=> Formamidopyrimidine nucleoside triphosphate (R00428, EC 3.5.4.16). Catalysed by GTP cyclohydrolase IA: CHLNCDRAFT_11954.
Step 2: Formamidopyrimidine nucleoside triphosphate <=> 2,5-Diaminopyrimidine nucleoside triphosphate. Formamidopyrimidine nucleoside triphosphate + H2O <=> 2,5-Diaminopyrimidine nucleoside triphosphate + Formate (R05046, EC 3.5.4.16). Catalysed by GTP cyclohydrolase IA: CHLNCDRAFT_11954.
Step 3: 2,5-Diaminopyrimidine nucleoside triphosphate <=> 2,5-Diamino-6-(5'-triphosphoryl-3',4'-trihydroxy-2'-oxopentyl)-amino-4-oxopyrimidine (R05048, EC 3.5.4.16). Catalysed by GTP cyclohydrolase IA: CHLNCDRAFT_11954.
Step 4: 2,5-Diamino-6-(5'-triphosphoryl-3',4'-trihydroxy-2'-oxopentyl)-amino-4-oxopyrimidine <=> 7,8-Dihydroneopterin 3'-triphosphate. 7,8-Dihydroneopterin 3'-triphosphate + H2O <=> 2,5-Diamino-6-(5'-triphosphoryl-3',4'-trihydroxy-2'-oxopentyl)-amino-4-oxopyrimidine (R04639, EC 3.5.4.16). Catalysed by GTP cyclohydrolase IA: CHLNCDRAFT_11954.
Step 5: 7,8-Dihydroneopterin 3'-triphosphate <=> Dihydroneopterin phosphate. Reaction R04638. No gene is listed for this step.
Step 6: Dihydroneopterin phosphate <=> 7,8-Dihydroneopterin. Reaction R04621. No gene is listed for this step.
Step 7: 7,8-Dihydroneopterin <=> 6-(Hydroxymethyl)-7,8-dihydropterin. 7,8-Dihydroneopterin <=> Glycolaldehyde + 6-(Hydroxymethyl)-7,8-dihydropterin (R03504, EC 4.1.2.25). Catalysed by 7,8-dihydroneopterin aldolase/epimerase/oxygenase: CHLNCDRAFT_14597.
Step 8: 6-(Hydroxymethyl)-7,8-dihydropterin <=> 6-Hydroxymethyl-7,8-dihydropterin diphosphate. ATP + 6-(Hydroxymethyl)-7,8-dihydropterin <=> AMP + 6-Hydroxymethyl-7,8-dihydropterin diphosphate (R03503, EC 2.7.6.3). Catalysed by 2-amino-4-hydroxy-6-hydroxymethyldihydropteridine diphosphokinase / dihydropteroate synthase: CHLNCDRAFT_28666.
Step 9: From the product of step 7: 6-(Hydroxymethyl)-7,8-dihydropterin <=> Dihydropteroate. 6-(Hydroxymethyl)-7,8-dihydropterin + 4-Aminobenzoate <=> Dihydropteroate + H2O (R03066, EC 2.5.1.15). Catalysed by 2-amino-4-hydroxy-6-hydroxymethyldihydropteridine diphosphokinase / dihydropteroate synthase: CHLNCDRAFT_28666.
Step 10: From the product of step 8: 6-Hydroxymethyl-7,8-dihydropterin diphosphate <=> Dihydropteroate. 6-Hydroxymethyl-7,8-dihydropterin diphosphate + 4-Aminobenzoate <=> Diphosphate + Dihydropteroate (R03067, EC 2.5.1.15). Catalysed by 2-amino-4-hydroxy-6-hydroxymethyldihydropteridine diphosphokinase / dihydropteroate synthase: CHLNCDRAFT_28666.
Step 11: Dihydropteroate <=> Dihydrofolate. ATP + Dihydropteroate + L-Glutamate <=> ADP + Orthophosphate + Dihydrofolate (R02237, EC 6.3.2.12, 6.3.2.17). Catalysed by folylpolyglutamate synthase: CHLNCDRAFT_7888; dihydrofolate synthase: CHLNCDRAFT_52299.
Step 12: Dihydrofolate <=> Tetrahydrofolate. Tetrahydrofolate + NAD+ <=> Dihydrofolate + NADH + H+ (R00936, EC 1.5.1.3). Catalysed by dihydrofolate reductase / thymidylate synthase: CHLNCDRAFT_30873. Alternatively: Tetrahydrofolate + NADP+ <=> Dihydrofolate + NADPH + H+ (R00939, EC 1.5.1.3). Catalysed by dihydrofolate reductase / thymidylate synthase: CHLNCDRAFT_30873.

## Citrate cycle (TCA cycle, Krebs cycle) (module M00009, partly present)
Step 1: Acetyl-CoA + Oxaloacetate <=> Citrate. Citrate + CoA <=> Acetyl-CoA + H2O + Oxaloacetate (R00351, EC 2.3.3.1). Catalysed by citrate synthase: CHLNCDRAFT_142756, CHLNCDRAFT_36371.
Step 2: Citrate <=> Isocitrate. Reaction R01325 then R01900 or R01324. No gene is listed for this step.
Step 3: Isocitrate <=> 2-Oxoglutarate. Isocitrate + NADP+ <=> Oxalosuccinate + NADPH + H+ (R01899, EC 1.1.1.42). Catalysed by isocitrate dehydrogenase: CHLNCDRAFT_55969. Then: Oxalosuccinate <=> 2-Oxoglutarate + CO2 (R00268, EC 1.1.1.42). Catalysed by isocitrate dehydrogenase: CHLNCDRAFT_55969. Alternatively: Isocitrate + NADP+ <=> 2-Oxoglutarate + CO2 + NADPH + H+ (R00267, EC 1.1.1.42). Catalysed by isocitrate dehydrogenase: CHLNCDRAFT_55969. Alternatively: Isocitrate + NAD+ <=> 2-Oxoglutarate + CO2 + NADH + H+ (R00709, EC 1.1.1.41). Catalysed by isocitrate dehydrogenase (NAD+): CHLNCDRAFT_34882.
Step 4: 2-Oxoglutarate + Enzyme N6-(lipoyl)lysine => [Dihydrolipoyllysine-residue succinyltransferase] S-succinyldihydrolipoyllysine. 2-Oxoglutarate + Thiamin diphosphate <=> 3-Carboxy-1-hydroxypropyl-ThPP + CO2 (R00621, EC 1.2.4.2). Catalysed by 2-oxoglutarate dehydrogenase E1 component: CHLNCDRAFT_57427. Then: 3-Carboxy-1-hydroxypropyl-ThPP + Enzyme N6-(lipoyl)lysine <=> [Dihydrolipoyllysine-residue succinyltransferase] S-succinyldihydrolipoyllysine + Thiamin diphosphate (R03316, EC 1.2.4.2). Catalysed by 2-oxoglutarate dehydrogenase E1 component: CHLNCDRAFT_57427. Alternatively: 2-Oxoglutarate + Enzyme N6-(lipoyl)lysine <=> [Dihydrolipoyllysine-residue succinyltransferase] S-succinyldihydrolipoyllysine + CO2 (R01700, EC 1.2.4.2). Catalysed by 2-oxoglutarate dehydrogenase E1 component: CHLNCDRAFT_57427.
Step 5: [Dihydrolipoyllysine-residue succinyltransferase] S-succinyldihydrolipoyllysine => Succinyl-CoA + Enzyme N6-(dihydrolipoyl)lysine. Succinyl-CoA + Enzyme N6-(dihydrolipoyl)lysine <=> CoA + [Dihydrolipoyllysine-residue succinyltransferase] S-succinyldihydrolipoyllysine (R02570, EC 2.3.1.61). Catalysed by 2-oxoglutarate dehydrogenase E2 component (dihydrolipoamide succinyltransferase): CHLNCDRAFT_48552.
Step 6: Enzyme N6-(dihydrolipoyl)lysine <=> Enzyme N6-(lipoyl)lysine. Enzyme N6-(dihydrolipoyl)lysine + NAD+ <=> Enzyme N6-(lipoyl)lysine + NADH + H+ (R07618, EC 1.8.1.4). Catalysed by dihydrolipoyl dehydrogenase: CHLNCDRAFT_48339, CHLNCDRAFT_58327.
Step 7: Succinyl-CoA <=> Succinate. GTP + Succinate + CoA <=> GDP + Orthophosphate + Succinyl-CoA (R00432, EC 6.2.1.4). Catalysed by succinyl-CoA synthetase alpha subunit: CHLNCDRAFT_141133; succinyl-CoA synthetase beta subunit: CHLNCDRAFT_139908. Alternatively: ITP + Succinate + CoA <=> IDP + Orthophosphate + Succinyl-CoA (R00727, EC 6.2.1.4). Catalysed by succinyl-CoA synthetase alpha subunit: CHLNCDRAFT_141133; succinyl-CoA synthetase beta subunit: CHLNCDRAFT_139908.
Step 8: Succinate <=> Fumarate. Quinone + Succinate <=> Hydroquinone + Fumarate (R02164, EC 1.3.5.1). Catalysed by succinate dehydrogenase (ubiquinone) flavoprotein subunit: CHLNCDRAFT_56196; succinate dehydrogenase (ubiquinone) iron-sulfur subunit: CHLNCDRAFT_22638; succinate dehydrogenase (ubiquinone) membrane anchor subunit: CHLNCDRAFT_141411.
